Cardiolipin Biosynthesis CL(20:5(5Z,8Z,11Z,14Z,17Z)/18:1(9Z)/20:5(5Z,8Z,11Z,14Z,17Z)/16:0) (SMP0321534)

Organism: Mus musculus
Category: Metabolite Pathway / Metabolic

Description
Cardiolipin (CL) is an important component of the inner mitochondrial membrane where it constitutes about 20% of the total lipid composition. It is essential for the optimal function of numerous enzymes that are involved in mitochondrial energy metabolism (Wikipedia). Cardiolipin biosynthesis occurs mainly in the mitochondria, but there also exists an alternative synthesis route for CDP-diacylglycerol that takes place in the endoplasmic reticulum. This second route may supplement this pathway. All membrane-localized enzymes are coloured dark green in the image. First, dihydroxyacetone phosphate (or glycerone phosphate) from glycolysis is used by the cytosolic enzyme glycerol-3-phosphate dehydrogenase [NAD(+)] to synthesize sn-glycerol 3-phosphate. Second, the mitochondrial outer membrane enzyme glycerol-3-phosphate acyltransferase esterifies an acyl-group to the sn-1 position of sn-glycerol 3-phosphate to form 1-acyl-sn-glycerol 3-phosphate (lysophosphatidic acid or LPA). Third, the enzyme 1-acyl-sn-glycerol-3-phosphate acyltransferase converts LPA into phosphatidic acid (PA or 1,2-diacyl-sn-glycerol 3-phosphate) by esterifying an acyl-group to the sn-2 position of the glycerol backbone. PA is then transferred to the inner mitochondrial membrane to continue cardiolipin synthesis. Fourth, magnesium-dependent phosphatidate cytidylyltransferase catalyzes the conversion of PA into CDP-diacylglycerol. Fifth, CDP-diacylglycerol--glycerol-3-phosphate 3-phosphatidyltransferase synthesizes phosphatidylglycerophosphate (PGP). Sixth, phosphatidylglycerophosphatase and protein-tyrosine phosphatase dephosphorylates PGP to form phosphatidylglycerol (PG). Last, cardiolipin synthase catalyzes the synthesis of cardiolipin by transferring a phosphatidyl group from a second CDP-diacylglycerol to PG. It requires a divalent metal cation cofactor.

References
PMID 3027100, PMID 3755721, PMID 3015943, PMID 1721057, PMID 16682971, PMID 16141072